Tyrosine metabolism in Clostridium sp 7 3 54FAA
Subsystem of AGORA2 Clostridium sp 7 3 54FAA, a genome-scale metabolic model of Clostridium sp 7 3 54FAA, version 2.01. It holds 3 reactions and 9 genes.

1. prephenate dehydrogenase (PPND), EC 1.3.1.12
   Nicotinamide adenine dinucleotide + Prephenate -> 3-(4-hydroxyphenyl)pyruvate + Carbon dioxide + Nicotinamide adenine dinucleotide - reduced  (cytosol)
   Genes: HMPREF1020_RS19680

2. Tyrosine Transaminase (TYRTA), EC 2.6.1.1, 2.6.1.5, 2.6.1.57, 2.6.1.9
   2-Oxoglutarate + L-tyrosine <-> 3-(4-hydroxyphenyl)pyruvate + L-glutamate  (cytosol)
   Genes: (HMPREF1020_RS04135 or HMPREF1020_RS16150 or HMPREF1020_RS11990 or HMPREF1020_RS01465 or HMPREF1020_RS04425 or HMPREF1020_RS01715 or HMPREF1020_RS00970) or HMPREF1020_RS01715 or (unknown gene and HMPREF1020_RS03810)

3. PrephenateNADP+ oxidoreductase(decarboxylating) (PPND2), EC 1.3.1.13
   Nicotinamide adenine dinucleotide phosphate + Prephenate -> 3-(4-hydroxyphenyl)pyruvate + Carbon dioxide + Nicotinamide adenine dinucleotide phosphate - reduced  (cytosol)
   Genes: HMPREF1020_RS19680